BiGGr 562_10888: Transport (part 1 of 2)
Organism: Escherichia coli (genome 562.10888)
132 reactions and 104 genes.
The model file names no subsystems; reactions are grouped by the subsystem or pathway that their identifiers have in BiGG, VMH, KEGG or MetaCyc, so a group may be only a fragment of its pathway.

1. N-acetylmuramate transport via diffusion (extracellular to periplasm) (__Ecoli_panGEMs__ACMUMtex)
   N-Acetylmuramate [extracellular space] => N-Acetylmuramate [periplasm]
   Genes: OOACHKCM_00061 or OOACHKCM_00764 or OOACHKCM_01214 or OOACHKCM_02088

2. N-acetylmuramate transport via PEP:Pyr PTS (periplasm) (__Ecoli_panGEMs__ACMUMptspp)
   N-Acetylmuramate [periplasm] + phosphonatoenolpyruvate [cytosol] => N-acetyl-beta-muramate 6-phosphate [cytosol] + pyruvate [cytosol]
   Genes: OOACHKCM_02271 and OOACHKCM_02270 and OOACHKCM_02269 and OOACHKCM_02282

3. Nitrate reductase (Ubiquinol-8) (__Ecoli_panGEMs__NO3R1bpp)
   nitrate [periplasm] + ubiquinol-8 [cytosol] => H2O [periplasm] + nitrite [periplasm] + ubiquinone-8 [cytosol]
   Genes: OOACHKCM_02077 and OOACHKCM_02074 and OOACHKCM_02076 and OOACHKCM_02078 and OOACHKCM_02075

4. Nitrite Reductase (Menaquinole-8, periplasm) (__Ecoli_panGEMs__NTRIR4pp)
   2 hydron [periplasm] + 3 menaquinol-8 [cytosol] + nitrite [periplasm] => 2 H2O [periplasm] + 3 menaquinone-8 [cytosol] + ammonium [periplasm]
   Genes: OOACHKCM_04074 and OOACHKCM_04075 and OOACHKCM_04076 and OOACHKCM_04077

5. DsbA protein reoxidation reaction (anaerobic) (__Ecoli_panGEMs__DSBAO2)
   Periplasmic protein disulfide isomerase I (reduced) [periplasm] + menaquinone-8 [cytosol] => Periplasmic protein disulfide isomerase I (oxidized) [periplasm] + menaquinol-8 [cytosol]
   Genes: OOACHKCM_01044 and OOACHKCM_03843

6. Nitrate reductase (Menaquinol-8) (periplasm) (__Ecoli_panGEMs__NO3R2pp)
   2 hydron [cytosol] + menaquinol-8 [cytosol] + nitrate [cytosol] => H2O [cytosol] + 2 hydron [periplasm] + menaquinone-8 [cytosol] + nitrite [cytosol]
   Genes: (OOACHKCM_01298 and OOACHKCM_01299 and OOACHKCM_01297 and OOACHKCM_01296) or (OOACHKCM_01088 and OOACHKCM_01091 and OOACHKCM_01090 and OOACHKCM_01089)

7. Coprogen transport via ton system (extracellular) (__Ecoli_panGEMs__CPGNtonex)
   Coprogen [extracellular space] + hydron [periplasm] => Coprogen [periplasm] + hydron [cytosol]
   Genes: OOACHKCM_00984 and OOACHKCM_01117 and OOACHKCM_02945 and OOACHKCM_02946

8. Coprogen transport via ABC system (periplasm) (__Ecoli_panGEMs__CPGNabcpp)
   ATP(4-) [cytosol] + Coprogen [periplasm] + H2O [cytosol] => ADP(3-) [cytosol] + Coprogen [cytosol] + hydron [cytosol] + phosphate [cytosol]
   Genes: OOACHKCM_04567 and OOACHKCM_04569 and OOACHKCM_04568

9. Nitrate reductase (Ubiquinol-8) (periplasm) (__Ecoli_panGEMs__NO3R1pp)
   2 hydron [cytosol] + nitrate [cytosol] + ubiquinol-8 [cytosol] => H2O [cytosol] + 2 hydron [periplasm] + nitrite [cytosol] + ubiquinone-8 [cytosol]
   Genes: (OOACHKCM_01298 and OOACHKCM_01299 and OOACHKCM_01297 and OOACHKCM_01296) or (OOACHKCM_01088 and OOACHKCM_01091 and OOACHKCM_01090 and OOACHKCM_01089)

10. Ferric-dicitrate transport via ton system (extracellular) (__Ecoli_panGEMs__FE3DCITtonex)
   Fe(III)dicitrate [extracellular space] + hydron [periplasm] => Fe(III)dicitrate [periplasm] + hydron [cytosol]
   Genes: OOACHKCM_01117 and OOACHKCM_02945 and OOACHKCM_02946 and OOACHKCM_04290

11. Iron transport from ferric-dicitrate via ABC system (periplasm) (__Ecoli_panGEMs__FE3DCITabcpp)
   ATP(4-) [cytosol] + Fe(III)dicitrate [periplasm] + H2O [cytosol] => ADP(3-) [cytosol] + 2 citrate(3-) [cytosol] + iron(3+) [cytosol] + hydron [cytosol] + phosphate [cytosol]
   Genes: OOACHKCM_04286 and OOACHKCM_04287 and OOACHKCM_04288 and OOACHKCM_04289

12. thymidine transport in via proton symport (periplasm) (THMDt2pp:2)
   hydron [periplasm] + thymidine [periplasm] <=> hydron [cytosol] + thymidine [cytosol]
   Genes: GAP

13. adenosine transport in via proton symport (periplasm) (ADNt2pp:2)
   adenosine [periplasm] + hydron [periplasm] <=> adenosine [cytosol] + hydron [cytosol]
   Genes: GAP

14. cytidine transport in via proton symport (periplasm) (CYTDt2pp:2)
   cytidine [periplasm] + hydron [periplasm] <=> cytidine [cytosol] + hydron [cytosol]
   Genes: GAP

15. Fe-enterobactin transport via ton system (extracellular) (__Ecoli_panGEMs__FEENTERtonex)
   Fe-enterobactin [extracellular space] + hydron [periplasm] => Fe-enterobactin [periplasm] + hydron [cytosol]
   Genes: OOACHKCM_00381 and OOACHKCM_01117 and OOACHKCM_02945 and OOACHKCM_02946

16. Fe-enterobactin transport via ABC system (periplasm) (__Ecoli_panGEMs__FEENTERabcpp)
   ATP(4-) [cytosol] + Fe-enterobactin [periplasm] + H2O [cytosol] => ADP(3-) [cytosol] + Fe-enterobactin [cytosol] + hydron [cytosol] + phosphate [cytosol]
   Genes: OOACHKCM_00387 and OOACHKCM_00390 and OOACHKCM_00388 and OOACHKCM_00386

17. Ferroxamine (minus Fe3) secretion (to extracellular) (__Ecoli_panGEMs__FEOXAMUtex)
   Ferroxamine minus Fe(3) [periplasm] + hydron [periplasm] => Ferroxamine minus Fe(3) [extracellular space] + hydron [cytosol]

18. Fe(III)hydroxamate unloaded secretion (extracellular) (__Ecoli_panGEMs__FE3HOXUtpp)
   Fe(III)hydoxamate, unloaded [periplasm] + hydron [periplasm] => Fe(III)hydoxamate, unloaded [extracellular space] + hydron [cytosol]

19. Ferroxamine (minus Fe3) secretion (to periplasm) (__Ecoli_panGEMs__FEOXAMUtpp)
   Ferroxamine minus Fe(3) [cytosol] + hydron [periplasm] => Ferroxamine minus Fe(3) [periplasm] + hydron [cytosol]

20. Ferrichrome (minus Fe) secretion (to periplasm) (__Ecoli_panGEMs__FECRMUtpp)
   Ferrichrome minus Fe(III) [cytosol] + hydron [periplasm] => Ferrichrome minus Fe(III) [periplasm] + hydron [cytosol]

21. Ferrichrome (minus Fe) secretion (to extracellular) (__Ecoli_panGEMs__FECRMUtex)
   Ferrichrome minus Fe(III) [periplasm] + hydron [periplasm] => Ferrichrome minus Fe(III) [extracellular space] + hydron [cytosol]

22. Nitrite Reductase (Ubiquinole-8, periplasm) (__Ecoli_panGEMs__NTRIR3pp)
   2 hydron [periplasm] + nitrite [periplasm] + 3 ubiquinol-8 [cytosol] => 2 H2O [periplasm] + ammonium [periplasm] + 3 ubiquinone-8 [cytosol]
   Genes: OOACHKCM_04074 and OOACHKCM_04075 and OOACHKCM_04076 and OOACHKCM_04077

23. GlcNAc-anhMurNAc tripeptide transport in via proton symport (periplasm) (__Ecoli_panGEMs__AGM3Pt2pp)
   N-Acetyl-D-glucosamine(anhydrous)N-Acetylmuramyl-tripeptide [periplasm] + hydron [periplasm] => N-Acetyl-D-glucosamine(anhydrous)N-Acetylmuramyl-tripeptide [cytosol] + hydron [cytosol]
   Genes: OOACHKCM_00254

24. GlcNAc-anhMurNAc tetrapeptide transport in via proton symport (periplasm) (__Ecoli_panGEMs__AGM4Pt2pp)
   N-Acetyl-D-glucosamine(anhydrous)N-Acetylmuramyl-tetrapeptide [periplasm] + hydron [periplasm] => N-Acetyl-D-glucosamine(anhydrous)N-Acetylmuramyl-tetrapeptide [cytosol] + hydron [cytosol]
   Genes: OOACHKCM_00254

25. GlcNAc-anhMurNAc transport in via proton symport (periplasm) (__Ecoli_panGEMs__AGMt2pp)
   N-Acetyl-D-glucosamine(anhydrous)N-Acetylmuramic acid [periplasm] + hydron [periplasm] => N-Acetyl-D-glucosamine(anhydrous)N-Acetylmuramic acid [cytosol] + hydron [cytosol]
   Genes: OOACHKCM_00254

26. Coprogen unloaded secretion (__Ecoli_panGEMs__CPGNUtpp)
   Coprogen unloaded (no Fe(III)) [cytosol] + hydron [periplasm] => Coprogen unloaded (no Fe(III)) [periplasm] + hydron [cytosol]

27. Coprogen unloaded secretion (extracellular) (__Ecoli_panGEMs__CPGNUtex)
   Coprogen unloaded (no Fe(III)) [periplasm] + hydron [periplasm] => Coprogen unloaded (no Fe(III)) [extracellular space] + hydron [cytosol]

28. Ferrichrome transport via ton system (extracellular) (__Ecoli_panGEMs__FECRMtonex)
   Ferrichrome [extracellular space] + hydron [periplasm] => Ferrichrome [periplasm] + hydron [cytosol]
   Genes: OOACHKCM_01117 and OOACHKCM_02945 and OOACHKCM_02946 and OOACHKCM_04566

29. Ferrichrome transport via ABC system (periplasm) (__Ecoli_panGEMs__FECRMabcpp)
   ATP(4-) [cytosol] + Ferrichrome [periplasm] + H2O [cytosol] => ADP(3-) [cytosol] + Ferrichrome [cytosol] + hydron [cytosol] + phosphate [cytosol]
   Genes: OOACHKCM_04569 and OOACHKCM_04568 and OOACHKCM_04567

30. Aerobactin transport via ton system (extracellular) (__Ecoli_panGEMs__ARBTNtonex)
   Aerobactin [extracellular space] + hydron [periplasm] => Aerobactin [periplasm] + hydron [cytosol]

31. Aerobactin transport via ABC system (periplasm) (__Ecoli_panGEMs__ARBTNabcpp)
   Aerobactin [periplasm] + ATP(4-) [cytosol] + H2O [cytosol] => ADP(3-) [cytosol] + Aerobactin [cytosol] + hydron [cytosol] + phosphate [cytosol]
   Genes: OOACHKCM_04567 and OOACHKCM_04569 and OOACHKCM_04568

32. Fe(III)hydroxamine transport via ton system (extracellular) (__Ecoli_panGEMs__FE3HOXtonex)
   Fe(III)hydroxamate [extracellular space] + hydron [periplasm] => Fe(III)hydroxamate [periplasm] + hydron [cytosol]
   Genes: OOACHKCM_01117 and OOACHKCM_02945 and OOACHKCM_02946 and OOACHKCM_04566

33. Ferric-dicitrate transport via ABC system (periplasm) (__Ecoli_panGEMs__FE3HOXabcpp)
   ATP(4-) [cytosol] + Fe(III)hydroxamate [periplasm] + H2O [cytosol] => ADP(3-) [cytosol] + Fe(III)hydroxamate [cytosol] + hydron [cytosol] + phosphate [cytosol]
   Genes: OOACHKCM_04567 and OOACHKCM_04568 and OOACHKCM_04569

34. Fe(III)hydroxamate unloaded secretion (__Ecoli_panGEMs__FE3HOXUtex)
   Fe(III)hydoxamate, unloaded [cytosol] + hydron [periplasm] => Fe(III)hydoxamate, unloaded [periplasm] + hydron [cytosol]

35. Ferric 2,3-dihydroxybenzoylserine transport via ton system (extracellular) (__Ecoli_panGEMs__FE3DHBZStonex)
   Ferric 2,3-dihydroxybenzoylserine [extracellular space] + hydron [periplasm] => Ferric 2,3-dihydroxybenzoylserine [periplasm] + hydron [cytosol]
   Genes: (OOACHKCM_01117 and OOACHKCM_02945 and OOACHKCM_02946 and OOACHKCM_00600) or (OOACHKCM_01117 and OOACHKCM_02945 and OOACHKCM_02946 and OOACHKCM_02028)

36. Ferroxamine transport via ton system (extracellular) (__Ecoli_panGEMs__FEOXAMtonex)
   Generic ferrioxamine-Fe-III [extracellular space] + hydron [periplasm] => Generic ferrioxamine-Fe-III [periplasm] + hydron [cytosol]
   Genes: OOACHKCM_04566 and OOACHKCM_01117 and OOACHKCM_02945 and OOACHKCM_02946

37. Ferroxamine transport via ABC system (periplasm) (__Ecoli_panGEMs__FEOXAMabcpp)
   ATP(4-) [cytosol] + Generic ferrioxamine-Fe-III [periplasm] + H2O [cytosol] => ADP(3-) [cytosol] + Generic ferrioxamine-Fe-III [cytosol] + hydron [cytosol] + phosphate [cytosol]
   Genes: OOACHKCM_04568 and OOACHKCM_04569 and OOACHKCM_04567

38. 2,3-diaminopropionate transport in via proton symport (__Ecoli_panGEMs__23DAPPAt2pp)
   2,3-diaminopropionate [periplasm] + hydron [periplasm] => 2,3-diaminopropionate [cytosol] + hydron [cytosol]

39. Fusidic acid transport via TolC system (__Ecoli_panGEMs__FUSAtpp)
   Fusidic acid [periplasm] + hydron [periplasm] => Fusidic acid [extracellular space] + hydron [cytosol]
   Genes: (OOACHKCM_00283 and OOACHKCM_02971 and OOACHKCM_00282) or (OOACHKCM_00283 and OOACHKCM_02971 and OOACHKCM_02314)

40. Fusidic acid transport via diffusion (extracellular to periplasm) (__Ecoli_panGEMs__FUSAtex)
   Fusidic acid [extracellular space] <=> Fusidic acid [periplasm]
   Genes: OOACHKCM_02088 or OOACHKCM_00764 or OOACHKCM_01214 or OOACHKCM_00061

41. Indole transport via proton symport, irreversible (periplasm) (INDOLEt2pp:2)
   hydron [periplasm] + 3H-indole [periplasm] => hydron [cytosol] + 3H-indole [cytosol]
   Genes: OOACHKCM_03097

42. 1-O-methyl-Beta-D-glucuronate transport via proton symport (periplasm) (__Ecoli_panGEMs__METGLCURt2pp)
   hydron [periplasm] + 1-O-methyl-Beta-D-glucuronate [periplasm] => hydron [cytosol] + 1-O-methyl-Beta-D-glucuronate [cytosol]
   Genes: OOACHKCM_01464

43. Nitrate reductase (Menaquinol-8) (periplasm) (__Ecoli_panGEMs__NO3R2bpp)
   menaquinol-8 [cytosol] + nitrate [periplasm] => H2O [periplasm] + menaquinone-8 [cytosol] + nitrite [periplasm]
   Genes: OOACHKCM_02078 and OOACHKCM_02075 and OOACHKCM_02074

44. L-ascorbate transport via PEP:Pyr PTS (periplasm) (__Ecoli_panGEMs__ASCBptspp)
   L-ascorbic acid [periplasm] + phosphonatoenolpyruvate [cytosol] => L-ascorbate-6-phosphate [cytosol] + pyruvate [cytosol]
   Genes: OOACHKCM_04203 and OOACHKCM_04201 and OOACHKCM_02269 and OOACHKCM_02270 and OOACHKCM_04202

45. Maltotriose transport via diffusion (extracellular to periplasm) irreversible (__Ecoli_panGEMs__MALTTRtexi)
   Maltotriose [extracellular space] => Maltotriose [periplasm]
   Genes: OOACHKCM_04038

46. Maltotriose transport via ABC system (periplasm) (__Ecoli_panGEMs__MALTTRabcpp)
   ATP(4-) [cytosol] + H2O [cytosol] + Maltotriose [periplasm] => ADP(3-) [cytosol] + hydron [cytosol] + Maltotriose [cytosol] + phosphate [cytosol]
   Genes: OOACHKCM_04035 and OOACHKCM_04037 and OOACHKCM_04034 and OOACHKCM_04033

47. MaltotetraoseMaltotriose transport via diffusion (extracellular to periplasm) irreversible (__Ecoli_panGEMs__MALTTTRtexi)
   Maltotetraose [extracellular space] => Maltotetraose [periplasm]
   Genes: OOACHKCM_04038

48. Maltotetraose transport via ABC system (periplasm) (__Ecoli_panGEMs__MALTTTRabcpp)
   ATP(4-) [cytosol] + H2O [cytosol] + Maltotetraose [periplasm] => ADP(3-) [cytosol] + hydron [cytosol] + Maltotetraose [cytosol] + phosphate [cytosol]
   Genes: OOACHKCM_04034 and OOACHKCM_04033 and OOACHKCM_04035 and OOACHKCM_04037

49. MaltopentaoseMaltotriose transport via diffusion (extracellular to periplasm) irreversible (__Ecoli_panGEMs__MALTPTtexi)
   Maltopentaose [extracellular space] => Maltopentaose [periplasm]
   Genes: OOACHKCM_04038

50. Maltopentaose transport via ABC system (periplasm) (__Ecoli_panGEMs__MALTPTabcpp)
   ATP(4-) [cytosol] + H2O [cytosol] + Maltopentaose [periplasm] => ADP(3-) [cytosol] + hydron [cytosol] + Maltopentaose [cytosol] + phosphate [cytosol]
   Genes: OOACHKCM_04037 and OOACHKCM_04033 and OOACHKCM_04034 and OOACHKCM_04035

51. Thiosulfate transport via diffusion (extracellular to periplasm) (__Ecoli_panGEMs__TSULtex)
   Thiosulfate [extracellular space] <=> Thiosulfate [periplasm]
   Genes: OOACHKCM_00061 or OOACHKCM_00764 or OOACHKCM_01214 or OOACHKCM_02088

52. Thiosulfate transport via ABC system (periplasm) (__Ecoli_panGEMs__TSULabcpp)
   ATP(4-) [cytosol] + H2O [cytosol] + Thiosulfate [periplasm] => ADP(3-) [cytosol] + hydron [cytosol] + phosphate [cytosol] + Thiosulfate [cytosol]
   Genes: (OOACHKCM_02276 and OOACHKCM_02275 and OOACHKCM_02277 and OOACHKCM_03910) or (OOACHKCM_02275 and OOACHKCM_02278 and OOACHKCM_02277 and OOACHKCM_02276)

53. Lipid (cold) A transport via ABC system (periplasm) (__Ecoli_panGEMs__LIPACabcpp)
   ATP(4-) [cytosol] + H2O [cytosol] + Cold adapted KDO(2)-lipid (A) [cytosol] => ADP(3-) [cytosol] + hydron [cytosol] + Cold adapted KDO(2)-lipid (A) [periplasm] + phosphate [cytosol]
   Genes: OOACHKCM_00749

54. Cold lipid A transport via ABC system (periplasm to extracellular) (__Ecoli_panGEMs__CLIPAabctex)
   ATP(4-) [cytosol] + H2O [cytosol] + Cold adapted KDO(2)-lipid (A) [periplasm] => ADP(3-) [cytosol] + hydron [cytosol] + Cold adapted KDO(2)-lipid (A) [extracellular space] + phosphate [cytosol]
   Genes: OOACHKCM_04267 and OOACHKCM_04266 and OOACHKCM_03135 and OOACHKCM_03137 and OOACHKCM_03136 and OOACHKCM_04475 and OOACHKCM_00439

55. D-methionine transport via diffusion (extracellular to periplasm) (__Ecoli_panGEMs__METDtex)
   D-Methionine [extracellular space] <=> D-Methionine [periplasm]
   Genes: OOACHKCM_00061 or OOACHKCM_00764 or OOACHKCM_01214 or OOACHKCM_02088

56. D-methionine transport via ABC system (periplasm) (__Ecoli_panGEMs__METDabcpp)
   ATP(4-) [cytosol] + H2O [cytosol] + D-Methionine [periplasm] => ADP(3-) [cytosol] + hydron [cytosol] + D-Methionine [cytosol] + phosphate [cytosol]
   Genes: OOACHKCM_04614 and OOACHKCM_04615 and OOACHKCM_04613

57. 1,4-alpha-D-glucan transport via diffusion (extracellular to periplasm) irreversible (__Ecoli_panGEMs__14GLUCANtexi)
   1,4-alpha-D-glucan [extracellular space] => 1,4-alpha-D-glucan [periplasm]
   Genes: OOACHKCM_04038

58. 1,4-alpha-D-glucan transport via ABC system (periplasm) (__Ecoli_panGEMs__14GLUCANabcpp)
   1,4-alpha-D-glucan [periplasm] + ATP(4-) [cytosol] + H2O [cytosol] => 1,4-alpha-D-glucan [cytosol] + ADP(3-) [cytosol] + hydron [cytosol] + phosphate [cytosol]
   Genes: OOACHKCM_04033 and OOACHKCM_04035 and OOACHKCM_04037 and OOACHKCM_04034

59. LalaDgluMdapDala (pentapeptide) transport via diffusion (extracellular to periplasm) (__Ecoli_panGEMs__4PEPTtex)
   L-alanine-D-glutamate-meso-2,6-diaminoheptanedioate-D-alanine [extracellular space] <=> L-alanine-D-glutamate-meso-2,6-diaminoheptanedioate-D-alanine [periplasm]
   Genes: OOACHKCM_00061 or OOACHKCM_00764 or OOACHKCM_01214 or OOACHKCM_02088

60. Tetrapeptide (LalaDgluMdapDala) transport via ABC system (periplasm) (__Ecoli_panGEMs__4PEPTabcpp)
   L-alanine-D-glutamate-meso-2,6-diaminoheptanedioate-D-alanine [periplasm] + ATP(4-) [cytosol] + H2O [cytosol] => L-alanine-D-glutamate-meso-2,6-diaminoheptanedioate-D-alanine [cytosol] + ADP(3-) [cytosol] + hydron [cytosol] + phosphate [cytosol]
   Genes: (OOACHKCM_01108 and OOACHKCM_01112 and OOACHKCM_01109 and OOACHKCM_01110 and OOACHKCM_01111) or (OOACHKCM_02051 and OOACHKCM_02054 and OOACHKCM_02052 and OOACHKCM_02053)

61. LalaDgluMdap (tripeptide) transport via diffusion (extracellular to periplasm) (__Ecoli_panGEMs__3PEPTtex)
   L-alanine-D-glutamate-meso-2,6-diaminoheptanedioate [extracellular space] <=> L-alanine-D-glutamate-meso-2,6-diaminoheptanedioate [periplasm]
   Genes: OOACHKCM_00061 or OOACHKCM_00764 or OOACHKCM_01214 or OOACHKCM_02088

62. Tripeptide (LalaDgluMdap) transport via ABC system (periplasm) (__Ecoli_panGEMs__3PEPTabcpp)
   L-alanine-D-glutamate-meso-2,6-diaminoheptanedioate [periplasm] + ATP(4-) [cytosol] + H2O [cytosol] => L-alanine-D-glutamate-meso-2,6-diaminoheptanedioate [cytosol] + ADP(3-) [cytosol] + hydron [cytosol] + phosphate [cytosol]
   Genes: (OOACHKCM_01110 and OOACHKCM_01112 and OOACHKCM_01109 and OOACHKCM_01197 and OOACHKCM_01111) or (OOACHKCM_02051 and OOACHKCM_02054 and OOACHKCM_02052 and OOACHKCM_02053) or (OOACHKCM_01110 and OOACHKCM_01112 and OOACHKCM_01111 and OOACHKCM_01109 and OOACHKCM_01108)

63. GlcNAc-anhMurNAc transport via diffusion (extracellular to periplasm) (__Ecoli_panGEMs__ANHGMtex)
   N-Acetyl-D-glucosamine(anhydrous)N-Acetylmuramic acid [extracellular space] <=> N-Acetyl-D-glucosamine(anhydrous)N-Acetylmuramic acid [periplasm]
   Genes: OOACHKCM_00061 or OOACHKCM_00764 or OOACHKCM_01214 or OOACHKCM_02088

64. Transport (cytoplasm to periplasm) (__Ecoli_panGEMs__ULA4Ntppi)
   Undecaprenyl phosphate-4-amino-4-deoxy-L-arabinose [cytosol] => Undecaprenyl phosphate-4-amino-4-deoxy-L-arabinose [periplasm]
   Genes: OOACHKCM_02122 and OOACHKCM_02121

65. 2-Acyl-sn-glycero-3-phosphoethanolamine (n-C12:0) transporter via facilitated diffusion (periplasm) (__Ecoli_panGEMs__2AGPE120tipp)
   2-Acyl-sn-glycero-3-phosphoethanolamine (n-C12:0) [periplasm] => 2-Acyl-sn-glycero-3-phosphoethanolamine (n-C12:0) [cytosol]
   Genes: OOACHKCM_02739

66. 2-Acyl-sn-glycero-3-phosphatidate (n-C12:0) transporter via facilitated diffusion (periplasm) (__Ecoli_panGEMs__2AGPA120tipp)
   2-dodecanoyl-sn-glycerol 3-phosphate [periplasm] => 2-dodecanoyl-sn-glycerol 3-phosphate [cytosol]
   Genes: OOACHKCM_02739

67. 2-Acyl-sn-glycero-3-phosphoglycerol (n-C18:0) transporter via facilitated diffusion (periplasm) (__Ecoli_panGEMs__2AGPG180tipp)
   2-Acyl-sn-glycero-3-phosphoglycerol (n-C18:0) [periplasm] => 2-Acyl-sn-glycero-3-phosphoglycerol (n-C18:0) [cytosol]
   Genes: OOACHKCM_02739

68. 2-Acyl-sn-glycero-3-phosphoglycerol (n-C14:1) transporter via facilitated diffusion (periplasm) (__Ecoli_panGEMs__2AGPG141tipp)
   2-Acyl-sn-glycero-3-phosphoglycerol (n-C14:1) [periplasm] => 2-Acyl-sn-glycero-3-phosphoglycerol (n-C14:1) [cytosol]
   Genes: OOACHKCM_02739

69. 2-Acyl-sn-glycero-3-phosphoglycerol (n-C16:1) transporter via facilitated diffusion (periplasm) (__Ecoli_panGEMs__2AGPG161tipp)
   2-Acyl-sn-glycero-3-phosphoglycerol (n-C16:1) [periplasm] => 2-Acyl-sn-glycero-3-phosphoglycerol (n-C16:1) [cytosol]
   Genes: OOACHKCM_02739

70. 2-Acyl-sn-glycero-3-phosphoglycerol (n-C18:1) transporter via facilitated diffusion (periplasm) (__Ecoli_panGEMs__2AGPG181tipp)
   2-Acyl-sn-glycero-3-phosphoglycerol (n-C18:1) [periplasm] => 2-Acyl-sn-glycero-3-phosphoglycerol (n-C18:1) [cytosol]
   Genes: OOACHKCM_02739

71. Phosphatidylglycerol transport via ABC system (n-C16:1, periplasm) (__Ecoli_panGEMs__PG161abcpp)
   ATP(4-) [cytosol] + H2O [cytosol] + Phosphatidylglycerol (dihexadec-9-enoyl, n-C16:1) [cytosol] => ADP(3-) [cytosol] + hydron [cytosol] + Phosphatidylglycerol (dihexadec-9-enoyl, n-C16:1) [periplasm] + phosphate [cytosol]
   Genes: OOACHKCM_00749